Glycine, serine and threonine metabolism in Saccharomyces cerevisiae S288C
Subsystem of The Consensus Genome-Scale Metabolic Model of Yeast (hongzhonglu/digital_cell_course), a genome-scale metabolic model of Saccharomyces cerevisiae S288C. It holds 21 reactions and 18 genes.

- ATP + L-aspartate => 4-phospho-L-aspartate + ADP in the cytoplasm. aspartate kinase (EC 2.7.2.4), encoded by HOM3. PMID 9315655.
- 4-phospho-L-aspartate + H+ + NADPH => L-aspartate 4-semialdehyde + NADP(+) + phosphate in the cytoplasm. aspartate-semialdehyde dehydrogenase (EC 1.2.1.11), encoded by HOM2. PMID 2570346.
- H+ + L-aspartate 4-semialdehyde + NADH => L-homoserine + NAD in the cytoplasm. homoserine dehydrogenase (NADH) (EC 1.1.1.3), encoded by HOM6. PMID 8500624, 11341914.
- ATP + L-homoserine => ADP + H+ + O-phospho-L-homoserine in the cytoplasm. homoserine kinase (EC 2.7.1.39), encoded by THR1. PMID 8973190.
- H2O + O-phospho-L-homoserine => L-threonine + phosphate in the cytoplasm. threonine synthase (EC 4.2.3.1), encoded by THR4. PMID 8082795.
- L-threonine => 2-oxobutanoate + ammonium in the cytoplasm. L-threonine deaminase (EC 4.3.1.17, 4.3.1.19), encoded by CHA1. PMID 1628804.
- H+ + L-aspartate 4-semialdehyde + NADPH => L-homoserine + NADP(+) in the cytoplasm. homoserine dehydrogenase (NADP) (EC 1.1.1.3), encoded by HOM6. PMID 8500624.
- CoA + L-2-amino-3-oxobutanoate => acetyl-CoA + L-glycine in the cytoplasm. glycine C-acetyltransferase, no gene assigned. PMID 3086094.
- L-serine + THF <=> 5,10-methylenetetrahydrofolate + H2O + L-glycine in the cytoplasm. glycine hydroxymethyltransferase (EC 2.1.2.1), encoded by SHM2. PMID 8852837. alternative MetaNetX ID MNXR124474 (PR #220)
- L-serine + THF <=> 5,10-methylenetetrahydrofolate + H2O + L-glycine in the mitochondrion. glycine hydroxymethyltransferase (EC 2.1.2.1), encoded by SHM1. PMID 22672422, 8852837. alternative MetaNetX ID MNXR124474 (PR #220)
- L-glycine + NAD + THF => 5,10-methylenetetrahydrofolate + ammonium + CO2 + NADH in the mitochondrion. glycine cleavage system (EC 1.4.4.2, 1.8.1.4, 2.1.2.10), encoded by GCV3 and GCV1 and LPD1 and GCV2.
- dihydrolipoamide + NAD => H+ + lipoamide + NADH in the mitochondrion. glycine-cleavage complex (lipoamide) (EC 1.2.4.2, 1.4.4.2, 1.8.1.4, 2.1.2.10, 2.3.1.61), encoded by (GCV3 and GCV1 and LPD1 and GCV2) or (KGD2 and LPD1 and KGD1).
- 3-phosphonato-D-glycerate(3-) + NAD => 3-phospho-hydroxypyruvate + H+ + NADH in the cytoplasm. phosphoglycerate dehydrogenase (EC 1.1.1.399, 1.1.1.95), encoded by SER3 or SER33. PMID 12525494.
- 3-phospho-hydroxypyruvate + L-glutamate => 2-oxoglutarate + 3-phospho-serine in the cytoplasm. phosphoserine transaminase (EC 2.6.1.52), encoded by SER1. PMID 8017107.
- NAD + 2-hydroxyglutarate <=> 2-oxoglutarate + H+ + NADH in the cytoplasm. phosphoglycerate dehydrogenase (EC 1.1.1.95), encoded by SER33 or SER3. metabolites observed in metabolomics data (PR #156)
- 3-phospho-serine + H2O => L-serine + phosphate in the cytoplasm. phosphoserine phosphatase (L-serine) (EC 3.1.3.3), encoded by SER2. PMID 1326413.
- L-serine => ammonium + pyruvate in the cytoplasm. L-serine deaminase (EC 4.3.1.17, 4.3.1.19), encoded by CHA1. PMID 2194168.
- H+ + L-2-amino-3-oxobutanoate => aminoacetone + CO2 in the cytoplasm. L-2-amino-3-oxobutanoate decarboxylation (spontaneous), no gene assigned.
- aminoacetone + H2O + oxygen => ammonium + hydrogen peroxide + methylglyoxal in the cytoplasm. Aminoacetone:oxygen oxidoreductase(deaminating)(flavin-containing), no gene assigned. PMID 3086094.
- H2O + O-phospho-L-threonine => L-threonine + phosphate in the cytoplasm. acid phosphatase / phosphotransferase (EC 3.1.3.-), no gene assigned. added after the Biolog update (PR #149); rhea:30579;O-phospho-L-threonine_P Source
- H2O + O-phosphonatooxy-D-serine(2-) <=> phosphate + D-Serine in the cytoplasm. D-O-Phosphoserine phosphohydrolase (EC 3.1.3.3), no gene assigned. added after the Biolog update (PR #149); rhea:24873;O-phosphonatooxy-D-serine(2-)_P Source

Genes: HOM3, HOM2, GCV3, GCV1, LPD1, GCV2, SHM2, SHM1, KGD2, KGD1, HOM6, THR1, CHA1, SER3, SER33, SER2, SER1, THR4